# Cardiolipin Biosynthesis CL(i-13:0/i-13:0/i-16:0/a-21:0)[rac] (SMP0496571)

Organism: Mus musculus
Category: Metabolite Pathway / Metabolic

## Summary
Cardiolipin (CL) is an important component of the inner mitochondrial membrane where it constitutes about 20% of the total lipid composition. It is essential for the optimal function of numerous enzymes that are involved in mitochondrial energy metabolism (Wikipedia). Cardiolipin biosynthesis occurs mainly in the mitochondria, but there also exists an alternative synthesis route for CDP-diacylglycerol that takes place in the endoplasmic reticulum. This second route may supplement this pathway. All membrane-localized enzymes are coloured dark green in the image. First, dihydroxyacetone phosphate (or glycerone phosphate) from glycolysis is used by the cytosolic enzyme glycerol-3-phosphate dehydrogenase [NAD(+)] to synthesize sn-glycerol 3-phosphate. Second, the mitochondrial outer membrane enzyme glycerol-3-phosphate acyltransferase esterifies an acyl-group to the sn-1 position of sn-glycerol 3-phosphate to form 1-acyl-sn-glycerol 3-phosphate (lysophosphatidic acid or LPA). Third, the enzyme 1-acyl-sn-glycerol-3-phosphate acyltransferase converts LPA into phosphatidic acid (PA or 1,2-diacyl-sn-glycerol 3-phosphate) by esterifying an acyl-group to the sn-2 position of the glycerol backbone. PA is then transferred to the inner mitochondrial membrane to continue cardiolipin synthesis. Fourth, magnesium-dependent phosphatidate cytidylyltransferase catalyzes the conversion of PA into CDP-diacylglycerol. Fifth, CDP-diacylglycerol--glycerol-3-phosphate 3-phosphatidyltransferase synthesizes phosphatidylglycerophosphate (PGP). Sixth, phosphatidylglycerophosphatase and protein-tyrosine phosphatase dephosphorylates PGP to form phosphatidylglycerol (PG). Last, cardiolipin synthase catalyzes the synthesis of cardiolipin by transferring a phosphatidyl group from a second CDP-diacylglycerol to PG. It requires a divalent metal cation cofactor.

## Reactions among these elements
1. Dihydroxyacetone phosphate + NADH => Glycerol 3-phosphate + NAD; catalyst: Glycerol-3-phosphate dehydrogenase [NAD(+)], cytoplasmic (Gpd1)
2. Isotridecanoyl-CoA + Glycerol 3-phosphate => Coenzyme A + LysoPA(i-13:0/0:0); catalyst: Glycerol-3-phosphate acyltransferase
3. LysoPA(i-13:0/0:0) + Isotridecanoyl-CoA => PA(i-13:0/i-13:0) + Coenzyme A; catalyst: 1-Acyl-sn-glycerol-3-phosphate acyltransferase epsilon
4. Cytidine triphosphate + PA(i-13:0/i-13:0) => Pyrophosphate + CDP-DG(i-13:0/i-13:0); catalyst: Phosphatidate cytidylyltransferase 2
5. CDP-DG(i-13:0/i-13:0) + Glycerol 3-phosphate => PGP(i-13:0/i-13:0) + Cytidine monophosphate; catalyst: CDP-diacylglycerol--glycerol-3-phosphate 3-phosphatidyltransferase, mitochondrial

## Proteins
Glycerol-3-phosphate dehydrogenase [NAD(+)], cytoplasmic (Gpd1, P13707); Glycerol-3-phosphate dehydrogenase [NAD(+)], cytoplasmic (Gpd1, Q5DTS5); 1-Acyl-sn-glycerol-3-phosphate acyltransferase epsilon (Agpat5, Q9D1E8); 1-acyl-sn-glycerol-3-phosphate acyltransferase epsilon (Agpat5, Q8CGN6); Phosphatidate cytidylyltransferase 2 (Cds2, Q99L43); Phosphatidate cytidylyltransferase 2 (Cds2, Q6NSU1); CDP-diacylglycerol--glycerol-3-phosphate 3-phosphatidyltransferase, mitochondrial (Pgs1, Q8BHF7); CDP-diacylglycerol--glycerol-3-phosphate 3-phosphatidyltransferase, mitochondrial (Pgs1, Q8R4R7); Phosphatidylglycerophosphatase and protein-tyrosine phosphatase 1 (Ptpmt1, Q66GT5); Phosphatidylglycerophosphatase and protein-tyrosine phosphatase 1 (Ptpmt1, Q9D622); Glycerol-3-phosphate acyltransferase; Cardiolipin synthase

## Genes in the diagram
Gpam, Crls1

## Metabolites
CDP-DG(i-13:0/i-13:0); CDP-DG(i-16:0/a-21:0); Coenzyme A; Cytidine monophosphate; Cytidine triphosphate; Dihydroxyacetone phosphate; Glycerol 3-phosphate; Hydrogen Ion; Isotridecanoyl-CoA; LysoPA(i-13:0/0:0); NAD; NADH; PA(i-13:0/i-13:0); PG(16:0/16:0); PGP(i-13:0/i-13:0); Phosphate; Pyrophosphate; Water

## References
PMID 3027100, PMID 3755721, PMID 3015943, PMID 1721057, PMID 16682971, PMID 16141072